Phospholipid scramblase 4 (gene PLSCR4, UniProt Q9NRQ2, HMDBP07296, locus 3q24); also called Ca(2+)-dependent phospholipid scramblase 4, Cell growth-inhibiting gene 43 protein, PL scramblase 4, TRA1 (part 5 of 12)

Organism: Homo sapiens

Associated metabolites:
PC(17:0/20:3(5Z,8Z,11Z)-O(14R,15S)); PC(17:0/20:3(5Z,8Z,14Z)-O(11S,12R)); PC(17:0/20:3(6,8,11)-OH(5)); PC(17:0/20:3(8Z,11Z,14Z)-2OH(5,6)); PC(17:0/20:3(8Z,11Z,14Z)-O(5,6)); PC(17:0/20:4(5E,8Z,12Z,14Z)-OH(11R)); PC(17:0/20:4(5Z,7E,11Z,14Z)-OH(9)); PC(17:0/20:4(5Z,8Z,10E,14Z)-OH(12S)); PC(17:0/20:4(5Z,8Z,11Z,13E)+=O(15)); PC(17:0/20:4(5Z,8Z,11Z,13E)-OH(15S)); PC(17:0/20:4(5Z,8Z,11Z,14Z)-OH(16R)); PC(17:0/20:4(5Z,8Z,11Z,14Z)-OH(17)); PC(17:0/20:4(5Z,8Z,11Z,14Z)-OH(18R)); PC(17:0/20:4(5Z,8Z,11Z,14Z)-OH(19S)); PC(17:0/20:4(5Z,8Z,11Z,14Z)-OH(20)); PC(17:0/20:4(6E,8Z,11Z,13E)-2OH(5S,15S)); PC(17:0/20:4(6E,8Z,11Z,14Z)+=O(5)); PC(17:0/20:4(6E,8Z,11Z,14Z)-OH(5S)); PC(17:0/20:4(6Z,8E,10E,14Z)-2OH(5S,12R)); PC(17:0/20:4(7E,9E,11Z,13E)-3OH(5S,6R,15S)); PC(17:0/20:4(8Z,11Z,14Z,17Z)-2OH(5S,6R)); PC(17:0/20:5(5Z,8Z,10E,14Z,17Z)-OH(12)); PC(17:0/20:5(5Z,8Z,11Z,14Z,16E)-OH(18)); PC(17:0/20:5(5Z,8Z,11Z,14Z,16E)-OH(18R)); PC(17:0/20:5(6E,8Z,11Z,14Z,17Z)-OH(5)); PC(17:0/20:5(7Z,9Z,11E,13E,17Z)-3OH(5,6,15)); PC(17:0/22:5(4Z,7Z,10Z,13Z,19Z)-O(16,17)); PC(17:0/22:6(4Z,7Z,10Z,12E,16Z,19Z)-OH(14)); PC(17:0/22:6(4Z,7Z,10Z,13E,15E,19Z)-OH(17)); PC(17:0/22:6(4Z,7Z,10Z,13Z,16Z,19Z)); PC(17:0/22:6(4Z,7Z,11E,13Z,15E,19Z)-2OH(10S,17)); PC(17:0/22:6(4Z,8Z,10Z,13Z,16Z,19Z)-OH(7)); PC(17:0/22:6(5Z,7Z,10Z,13Z,16Z,19Z)-OH(4)); PC(17:0/22:6(5Z,8E,10Z,13Z,15E,19Z)-2OH(7S, 17S)); PC(17:0/5-iso PGF2VI); PC(17:0/6 keto-PGF1alpha); PC(17:0/LTE4); PC(17:0/PGD1); PC(17:0/PGD2); PC(17:0/PGE1); PC(17:0/PGE2); PC(17:0/PGF1alpha); PC(17:0/PGF2alpha); PC(17:0/PGJ2); PC(17:0/TXB2); PC(17:2(9Z,12Z)/0:0); PC(17:2(9Z,12Z)/22:4(7Z,10Z,13Z,16Z)); PC(18:0/18:1(12Z)-2OH(9,10)); PC(18:0/18:1(12Z)-O(9S,10R)); PC(18:0/18:1(9Z)-O(12,13)); PC(18:0/18:2(10E,12Z)+=O(9)); PC(18:0/18:2(9Z,11E)+=O(13)); PC(18:0/18:3(10,12,15)-OH(9)); PC(18:0/18:3(9,11,15)-OH(13)); PC(18:0/20:3(5Z,11Z,14Z)-O(8,9)); PC(18:0/20:3(5Z,8Z,11Z)-O(14R,15S)); PC(18:0/20:3(5Z,8Z,14Z)-O(11S,12R)); PC(18:0/20:3(6,8,11)-OH(5)); PC(18:0/20:3(8Z,11Z,14Z)-2OH(5,6)); PC(18:0/20:3(8Z,11Z,14Z)-O(5,6)); PC(18:0/20:4(5E,8Z,12Z,14Z)-OH(11R)); PC(18:0/20:4(5Z,7E,11Z,14Z)-OH(9)); PC(18:0/20:4(5Z,8Z,10E,14Z)-OH(12S)); PC(18:0/20:4(5Z,8Z,11Z,13E)+=O(15)); PC(18:0/20:4(5Z,8Z,11Z,13E)-OH(15S)); PC(18:0/20:4(5Z,8Z,11Z,14Z)-OH(16R)); PC(18:0/20:4(5Z,8Z,11Z,14Z)-OH(17)); PC(18:0/20:4(5Z,8Z,11Z,14Z)-OH(18R)); PC(18:0/20:4(5Z,8Z,11Z,14Z)-OH(19S)); PC(18:0/20:4(5Z,8Z,11Z,14Z)-OH(20)); PC(18:0/20:4(6E,8Z,11Z,13E)-2OH(5S,15S)); PC(18:0/20:4(6E,8Z,11Z,14Z)+=O(5)); PC(18:0/20:4(6E,8Z,11Z,14Z)-OH(5S)); PC(18:0/20:4(6Z,8E,10E,14Z)-2OH(5S,12R)); PC(18:0/20:4(7E,9E,11Z,13E)-3OH(5S,6R,15S)); PC(18:0/20:4(8Z,11Z,14Z,17Z)-2OH(5S,6R)); PC(18:0/20:5(5Z,8Z,10E,14Z,17Z)-OH(12)); PC(18:0/20:5(5Z,8Z,11Z,14Z,16E)-OH(18)); PC(18:0/20:5(5Z,8Z,11Z,14Z,16E)-OH(18R)); PC(18:0/20:5(6E,8Z,11Z,14Z,17Z)-OH(5)); PC(18:0/20:5(7Z,9Z,11E,13E,17Z)-3OH(5,6,15)); PC(18:0/22:5(4Z,7Z,10Z,13Z,19Z)-O(16,17)); PC(18:0/22:6(4Z,7Z,10Z,12E,16Z,19Z)-OH(14)); PC(18:0/22:6(4Z,7Z,10Z,13E,15E,19Z)-OH(17)); PC(18:0/22:6(4Z,7Z,11E,13Z,15E,19Z)-2OH(10S,17)); PC(18:0/22:6(4Z,8Z,10Z,13Z,16Z,19Z)-OH(7)); PC(18:0/22:6(5Z,7Z,10Z,13Z,16Z,19Z)-OH(4)); PC(18:0/22:6(5Z,8E,10Z,13Z,15E,19Z)-2OH(7S, 17S)); PC(18:0/5-iso PGF2VI); PC(18:0/6 keto-PGF1alpha); PC(18:0/LTE4); PC(18:0/PGD1); PC(18:0/PGD2); PC(18:0/PGE1); PC(18:0/PGE2); PC(18:0/PGF1alpha); PC(18:0/PGF2alpha); PC(18:0/PGJ2); PC(18:0/TXB2); PC(18:1(11Z)/18:1(12Z)-2OH(9,10)); PC(18:1(11Z)/18:1(12Z)-O(9S,10R)); PC(18:1(11Z)/18:1(9Z)-O(12,13)); PC(18:1(11Z)/18:2(10E,12Z)+=O(9)); PC(18:1(11Z)/18:2(9Z,11E)+=O(13)); PC(18:1(11Z)/18:3(10,12,15)-OH(9)); PC(18:1(11Z)/18:3(9,11,15)-OH(13)); PC(18:1(11Z)/20:3(5Z,11Z,14Z)-O(8,9)); PC(18:1(11Z)/20:3(5Z,8Z,11Z)-O(14R,15S)); PC(18:1(11Z)/20:3(5Z,8Z,14Z)-O(11S,12R)); PC(18:1(11Z)/20:3(6,8,11)-OH(5)); PC(18:1(11Z)/20:3(8Z,11Z,14Z)-2OH(5,6)); PC(18:1(11Z)/20:3(8Z,11Z,14Z)-O(5,6)); PC(18:1(11Z)/20:4(5E,8Z,12Z,14Z)-OH(11R)); PC(18:1(11Z)/20:4(5Z,7E,11Z,14Z)-OH(9)); PC(18:1(11Z)/20:4(5Z,8Z,10E,14Z)-OH(12S)); PC(18:1(11Z)/20:4(5Z,8Z,11Z,13E)+=O(15)); PC(18:1(11Z)/20:4(5Z,8Z,11Z,13E)-OH(15S)); PC(18:1(11Z)/20:4(5Z,8Z,11Z,14Z)-OH(16R)); PC(18:1(11Z)/20:4(5Z,8Z,11Z,14Z)-OH(17)); PC(18:1(11Z)/20:4(5Z,8Z,11Z,14Z)-OH(18R)); PC(18:1(11Z)/20:4(5Z,8Z,11Z,14Z)-OH(19S)); PC(18:1(11Z)/20:4(5Z,8Z,11Z,14Z)-OH(20)); PC(18:1(11Z)/20:4(6E,8Z,11Z,13E)-2OH(5S,15S)); PC(18:1(11Z)/20:4(6E,8Z,11Z,14Z)+=O(5)); PC(18:1(11Z)/20:4(6E,8Z,11Z,14Z)-OH(5S)); PC(18:1(11Z)/20:4(6Z,8E,10E,14Z)-2OH(5S,12R)); PC(18:1(11Z)/20:4(7E,9E,11Z,13E)-3OH(5S,6R,15S)); PC(18:1(11Z)/20:4(8Z,11Z,14Z,17Z)-2OH(5S,6R)); PC(18:1(11Z)/20:5(5Z,8Z,10E,14Z,17Z)-OH(12)); PC(18:1(11Z)/20:5(5Z,8Z,11Z,14Z,16E)-OH(18)); PC(18:1(11Z)/20:5(5Z,8Z,11Z,14Z,16E)-OH(18R)); PC(18:1(11Z)/20:5(6E,8Z,11Z,14Z,17Z)-OH(5)); PC(18:1(11Z)/20:5(7Z,9Z,11E,13E,17Z)-3OH(5,6,15)); PC(18:1(11Z)/22:5(4Z,7Z,10Z,13Z,19Z)-O(16,17)); PC(18:1(11Z)/22:6(4Z,7Z,10Z,12E,16Z,19Z)-OH(14)); PC(18:1(11Z)/22:6(4Z,7Z,10Z,13E,15E,19Z)-OH(17)); PC(18:1(11Z)/22:6(4Z,7Z,11E,13Z,15E,19Z)-2OH(10S,17)); PC(18:1(11Z)/22:6(4Z,8Z,10Z,13Z,16Z,19Z)-OH(7)); PC(18:1(11Z)/22:6(5Z,7Z,10Z,13Z,16Z,19Z)-OH(4)); PC(18:1(11Z)/22:6(5Z,8E,10Z,13Z,15E,19Z)-2OH(7S, 17S)); PC(18:1(11Z)/5-iso PGF2VI); PC(18:1(11Z)/6 keto-PGF1alpha); PC(18:1(11Z)/LTE4); PC(18:1(11Z)/PGD1); PC(18:1(11Z)/PGD2); PC(18:1(11Z)/PGE1); PC(18:1(11Z)/PGE2); PC(18:1(11Z)/PGF1alpha); PC(18:1(11Z)/PGF2alpha); PC(18:1(11Z)/PGJ2); PC(18:1(11Z)/TXB2); PC(18:1(12Z)-2OH(9,10)/14:0); PC(18:1(12Z)-2OH(9,10)/14:1(9Z)); PC(18:1(12Z)-2OH(9,10)/15:0); PC(18:1(12Z)-2OH(9,10)/16:0); PC(18:1(12Z)-2OH(9,10)/16:1(9Z)); PC(18:1(12Z)-2OH(9,10)/17:0); PC(18:1(12Z)-2OH(9,10)/18:0); PC(18:1(12Z)-2OH(9,10)/18:1(11Z)); PC(18:1(12Z)-2OH(9,10)/18:1(9Z)); PC(18:1(12Z)-2OH(9,10)/18:2(9Z,12Z)); PC(18:1(12Z)-2OH(9,10)/18:3(6Z,9Z,12Z)); PC(18:1(12Z)-2OH(9,10)/18:3(9Z,12Z,15Z)); PC(18:1(12Z)-2OH(9,10)/18:4(6Z,9Z,12Z,15Z)); PC(18:1(12Z)-2OH(9,10)/20:0); PC(18:1(12Z)-2OH(9,10)/20:1(11Z)); PC(18:1(12Z)-2OH(9,10)/20:2(11Z,14Z)); PC(18:1(12Z)-2OH(9,10)/20:3(5Z,8Z,11Z)); PC(18:1(12Z)-2OH(9,10)/20:3(8Z,11Z,14Z)); PC(18:1(12Z)-2OH(9,10)/20:4(5Z,8Z,11Z,14Z)); PC(18:1(12Z)-2OH(9,10)/20:4(8Z,11Z,14Z,17Z)); PC(18:1(12Z)-2OH(9,10)/20:5(5Z,8Z,11Z,14Z,17Z)); PC(18:1(12Z)-2OH(9,10)/22:0); PC(18:1(12Z)-2OH(9,10)/22:1(13Z)); PC(18:1(12Z)-2OH(9,10)/22:2(13Z,16Z)); PC(18:1(12Z)-2OH(9,10)/22:3(10Z,13Z,16Z)); PC(18:1(12Z)-2OH(9,10)/22:4(7Z,10Z,13Z,16Z)); PC(18:1(12Z)-2OH(9,10)/22:5(4Z,7Z,10Z,13Z,16Z)); PC(18:1(12Z)-2OH(9,10)/22:5(7Z,10Z,13Z,16Z,19Z)); PC(18:1(12Z)-2OH(9,10)/22:6(4Z,7Z,10Z,13Z,16Z,19Z)); PC(18:1(12Z)-2OH(9,10)/24:0); PC(18:1(12Z)-2OH(9,10)/24:1(15Z)); PC(18:1(12Z)-2OH(9,10)/2:0); PC(18:1(12Z)-2OH(9,10)/DiMe(11,3)); PC(18:1(12Z)-2OH(9,10)/DiMe(11,5)); PC(18:1(12Z)-2OH(9,10)/DiMe(13,5)); PC(18:1(12Z)-2OH(9,10)/DiMe(9,3)); PC(18:1(12Z)-2OH(9,10)/DiMe(9,5)); PC(18:1(12Z)-2OH(9,10)/P-16:0); PC(18:1(12Z)-2OH(9,10)/P-18:0); PC(18:1(12Z)-2OH(9,10)/P-18:1(11Z)); PC(18:1(12Z)-2OH(9,10)/P-18:1(9Z)); PC(18:1(12Z)-O(9S,10R)/14:0); PC(18:1(12Z)-O(9S,10R)/14:1(9Z)); PC(18:1(12Z)-O(9S,10R)/15:0); PC(18:1(12Z)-O(9S,10R)/16:0); PC(18:1(12Z)-O(9S,10R)/16:1(9Z)); PC(18:1(12Z)-O(9S,10R)/17:0); PC(18:1(12Z)-O(9S,10R)/18:0); PC(18:1(12Z)-O(9S,10R)/18:1(11Z)); PC(18:1(12Z)-O(9S,10R)/18:1(9Z)); PC(18:1(12Z)-O(9S,10R)/18:2(9Z,12Z)); PC(18:1(12Z)-O(9S,10R)/18:3(6Z,9Z,12Z)); PC(18:1(12Z)-O(9S,10R)/18:3(9Z,12Z,15Z)); PC(18:1(12Z)-O(9S,10R)/18:4(6Z,9Z,12Z,15Z)); PC(18:1(12Z)-O(9S,10R)/20:0); PC(18:1(12Z)-O(9S,10R)/20:1(11Z)); PC(18:1(12Z)-O(9S,10R)/20:2(11Z,14Z)); PC(18:1(12Z)-O(9S,10R)/20:3(5Z,8Z,11Z)); PC(18:1(12Z)-O(9S,10R)/20:3(8Z,11Z,14Z)); PC(18:1(12Z)-O(9S,10R)/20:4(5Z,8Z,11Z,14Z)); PC(18:1(12Z)-O(9S,10R)/20:4(8Z,11Z,14Z,17Z)); PC(18:1(12Z)-O(9S,10R)/20:5(5Z,8Z,11Z,14Z,17Z)); PC(18:1(12Z)-O(9S,10R)/22:0); PC(18:1(12Z)-O(9S,10R)/22:1(13Z)); PC(18:1(12Z)-O(9S,10R)/22:2(13Z,16Z)); PC(18:1(12Z)-O(9S,10R)/22:3(10Z,13Z,16Z)); PC(18:1(12Z)-O(9S,10R)/22:4(7Z,10Z,13Z,16Z)); PC(18:1(12Z)-O(9S,10R)/22:5(4Z,7Z,10Z,13Z,16Z)); PC(18:1(12Z)-O(9S,10R)/22:5(7Z,10Z,13Z,16Z,19Z)); PC(18:1(12Z)-O(9S,10R)/22:6(4Z,7Z,10Z,13Z,16Z,19Z)); PC(18:1(12Z)-O(9S,10R)/24:0); PC(18:1(12Z)-O(9S,10R)/24:1(15Z)); PC(18:1(12Z)-O(9S,10R)/2:0); PC(18:1(12Z)-O(9S,10R)/DiMe(11,3)); PC(18:1(12Z)-O(9S,10R)/DiMe(11,5)); PC(18:1(12Z)-O(9S,10R)/DiMe(13,5)); PC(18:1(12Z)-O(9S,10R)/DiMe(9,3)); PC(18:1(12Z)-O(9S,10R)/DiMe(9,5)); PC(18:1(12Z)-O(9S,10R)/P-16:0); PC(18:1(12Z)-O(9S,10R)/P-18:0); PC(18:1(12Z)-O(9S,10R)/P-18:1(11Z)); PC(18:1(12Z)-O(9S,10R)/P-18:1(9Z)); PC(18:1(6Z)/0:0); PC(18:1(9Z)-O(12,13)/14:0); PC(18:1(9Z)-O(12,13)/14:1(9Z)); PC(18:1(9Z)-O(12,13)/15:0); PC(18:1(9Z)-O(12,13)/16:0); PC(18:1(9Z)-O(12,13)/16:1(9Z)); PC(18:1(9Z)-O(12,13)/17:0); PC(18:1(9Z)-O(12,13)/18:0); PC(18:1(9Z)-O(12,13)/18:1(11Z)); PC(18:1(9Z)-O(12,13)/18:1(9Z)); PC(18:1(9Z)-O(12,13)/18:2(9Z,12Z)); PC(18:1(9Z)-O(12,13)/18:3(6Z,9Z,12Z)); PC(18:1(9Z)-O(12,13)/18:3(9Z,12Z,15Z)); PC(18:1(9Z)-O(12,13)/18:4(6Z,9Z,12Z,15Z)); PC(18:1(9Z)-O(12,13)/20:0); PC(18:1(9Z)-O(12,13)/20:1(11Z)); PC(18:1(9Z)-O(12,13)/20:2(11Z,14Z)); PC(18:1(9Z)-O(12,13)/20:3(5Z,8Z,11Z)); PC(18:1(9Z)-O(12,13)/20:3(8Z,11Z,14Z)); PC(18:1(9Z)-O(12,13)/20:4(5Z,8Z,11Z,14Z)); PC(18:1(9Z)-O(12,13)/20:4(8Z,11Z,14Z,17Z)); PC(18:1(9Z)-O(12,13)/20:5(5Z,8Z,11Z,14Z,17Z)); PC(18:1(9Z)-O(12,13)/22:0); PC(18:1(9Z)-O(12,13)/22:1(13Z)); PC(18:1(9Z)-O(12,13)/22:2(13Z,16Z)); PC(18:1(9Z)-O(12,13)/22:3(10Z,13Z,16Z)); PC(18:1(9Z)-O(12,13)/22:4(7Z,10Z,13Z,16Z)); PC(18:1(9Z)-O(12,13)/22:5(4Z,7Z,10Z,13Z,16Z)); PC(18:1(9Z)-O(12,13)/22:5(7Z,10Z,13Z,16Z,19Z)); PC(18:1(9Z)-O(12,13)/22:6(4Z,7Z,10Z,13Z,16Z,19Z)); PC(18:1(9Z)-O(12,13)/24:0); PC(18:1(9Z)-O(12,13)/24:1(15Z)); PC(18:1(9Z)-O(12,13)/2:0); PC(18:1(9Z)-O(12,13)/DiMe(11,3)); PC(18:1(9Z)-O(12,13)/DiMe(11,5)); PC(18:1(9Z)-O(12,13)/DiMe(13,5)); PC(18:1(9Z)-O(12,13)/DiMe(9,3)); PC(18:1(9Z)-O(12,13)/DiMe(9,5)); PC(18:1(9Z)-O(12,13)/P-16:0); PC(18:1(9Z)-O(12,13)/P-18:0); PC(18:1(9Z)-O(12,13)/P-18:1(11Z)); PC(18:1(9Z)-O(12,13)/P-18:1(9Z)); PC(18:1(9Z)/17:0); PC(18:1(9Z)/18:1(12Z)-2OH(9,10)); PC(18:1(9Z)/18:1(12Z)-O(9S,10R)); PC(18:1(9Z)/18:1(9Z)-O(12,13)); PC(18:1(9Z)/18:2(10E,12Z)+=O(9)); PC(18:1(9Z)/18:2(6Z,9Z)); PC(18:1(9Z)/18:2(9Z,11E)+=O(13)); PC(18:1(9Z)/18:3(10,12,15)-OH(9)); PC(18:1(9Z)/18:3(9,11,15)-OH(13)); PC(18:1(9Z)/20:3(5Z,11Z,14Z)-O(8,9)); PC(18:1(9Z)/20:3(5Z,8Z,11Z)-O(14R,15S)); PC(18:1(9Z)/20:3(5Z,8Z,14Z)-O(11S,12R)); PC(18:1(9Z)/20:3(6,8,11)-OH(5)); PC(18:1(9Z)/20:3(8Z,11Z,14Z)-2OH(5,6)); PC(18:1(9Z)/20:3(8Z,11Z,14Z)-O(5,6)); PC(18:1(9Z)/20:4(5E,8Z,12Z,14Z)-OH(11R)); PC(18:1(9Z)/20:4(5Z,7E,11Z,14Z)-OH(9)); PC(18:1(9Z)/20:4(5Z,8Z,10E,14Z)-OH(12S)); PC(18:1(9Z)/20:4(5Z,8Z,11Z,13E)+=O(15)); PC(18:1(9Z)/20:4(5Z,8Z,11Z,13E)-OH(15S)); PC(18:1(9Z)/20:4(5Z,8Z,11Z,14Z)-OH(16R)); PC(18:1(9Z)/20:4(5Z,8Z,11Z,14Z)-OH(17)); PC(18:1(9Z)/20:4(5Z,8Z,11Z,14Z)-OH(18R)); PC(18:1(9Z)/20:4(5Z,8Z,11Z,14Z)-OH(19S)); PC(18:1(9Z)/20:4(5Z,8Z,11Z,14Z)-OH(20)); PC(18:1(9Z)/20:4(6E,8Z,11Z,13E)-2OH(5S,15S)); PC(18:1(9Z)/20:4(6E,8Z,11Z,14Z)+=O(5)); PC(18:1(9Z)/20:4(6E,8Z,11Z,14Z)-OH(5S)); PC(18:1(9Z)/20:4(6Z,8E,10E,14Z)-2OH(5S,12R)); PC(18:1(9Z)/20:4(7E,9E,11Z,13E)-3OH(5S,6R,15S)); PC(18:1(9Z)/20:4(8Z,11Z,14Z,17Z)-2OH(5S,6R)); PC(18:1(9Z)/20:5(5Z,8Z,10E,14Z,17Z)-OH(12)); PC(18:1(9Z)/20:5(5Z,8Z,11Z,14Z,16E)-OH(18)); PC(18:1(9Z)/20:5(5Z,8Z,11Z,14Z,16E)-OH(18R)); PC(18:1(9Z)/20:5(6E,8Z,11Z,14Z,17Z)-OH(5)); PC(18:1(9Z)/20:5(7Z,9Z,11E,13E,17Z)-3OH(5,6,15)); PC(18:1(9Z)/22:5(4Z,7Z,10Z,13Z,19Z)-O(16,17)); PC(18:1(9Z)/22:6(4Z,7Z,10Z,12E,16Z,19Z)-OH(14)); PC(18:1(9Z)/22:6(4Z,7Z,10Z,13E,15E,19Z)-OH(17)); PC(18:1(9Z)/22:6(4Z,7Z,11E,13Z,15E,19Z)-2OH(10S,17)); PC(18:1(9Z)/22:6(4Z,8Z,10Z,13Z,16Z,19Z)-OH(7)); PC(18:1(9Z)/22:6(5Z,7Z,10Z,13Z,16Z,19Z)-OH(4)); PC(18:1(9Z)/22:6(5Z,8E,10Z,13Z,15E,19Z)-2OH(7S, 17S)); PC(18:1(9Z)/5-iso PGF2VI); PC(18:1(9Z)/6 keto-PGF1alpha); PC(18:1(9Z)/LTE4); PC(18:1(9Z)/PGD1); PC(18:1(9Z)/PGD2); PC(18:1(9Z)/PGE1); PC(18:1(9Z)/PGE2); PC(18:1(9Z)/PGF1alpha); PC(18:1(9Z)/PGF2alpha); PC(18:1(9Z)/PGJ2); PC(18:1(9Z)/TXB2); PC(18:2(10E,12Z)+=O(9)/14:0); PC(18:2(10E,12Z)+=O(9)/14:1(9Z)); PC(18:2(10E,12Z)+=O(9)/15:0); PC(18:2(10E,12Z)+=O(9)/16:0); PC(18:2(10E,12Z)+=O(9)/16:1(9Z)); PC(18:2(10E,12Z)+=O(9)/17:0); PC(18:2(10E,12Z)+=O(9)/18:0); PC(18:2(10E,12Z)+=O(9)/18:1(11Z)); PC(18:2(10E,12Z)+=O(9)/18:1(9Z)); PC(18:2(10E,12Z)+=O(9)/18:2(9Z,12Z)); PC(18:2(10E,12Z)+=O(9)/18:3(6Z,9Z,12Z)); PC(18:2(10E,12Z)+=O(9)/18:3(9Z,12Z,15Z)); PC(18:2(10E,12Z)+=O(9)/18:4(6Z,9Z,12Z,15Z)); PC(18:2(10E,12Z)+=O(9)/20:0); PC(18:2(10E,12Z)+=O(9)/20:1(11Z)); PC(18:2(10E,12Z)+=O(9)/20:2(11Z,14Z)); PC(18:2(10E,12Z)+=O(9)/20:3(5Z,8Z,11Z)); PC(18:2(10E,12Z)+=O(9)/20:3(8Z,11Z,14Z)); PC(18:2(10E,12Z)+=O(9)/20:4(5Z,8Z,11Z,14Z)); PC(18:2(10E,12Z)+=O(9)/20:4(8Z,11Z,14Z,17Z)); PC(18:2(10E,12Z)+=O(9)/20:5(5Z,8Z,11Z,14Z,17Z)); PC(18:2(10E,12Z)+=O(9)/22:0); PC(18:2(10E,12Z)+=O(9)/22:1(13Z)); PC(18:2(10E,12Z)+=O(9)/22:2(13Z,16Z)); PC(18:2(10E,12Z)+=O(9)/22:3(10Z,13Z,16Z)); PC(18:2(10E,12Z)+=O(9)/22:4(7Z,10Z,13Z,16Z)); PC(18:2(10E,12Z)+=O(9)/22:5(4Z,7Z,10Z,13Z,16Z)); PC(18:2(10E,12Z)+=O(9)/22:5(7Z,10Z,13Z,16Z,19Z)); PC(18:2(10E,12Z)+=O(9)/22:6(4Z,7Z,10Z,13Z,16Z,19Z)); PC(18:2(10E,12Z)+=O(9)/24:0); PC(18:2(10E,12Z)+=O(9)/24:1(15Z)); PC(18:2(10E,12Z)+=O(9)/2:0); PC(18:2(10E,12Z)+=O(9)/DiMe(11,3)); PC(18:2(10E,12Z)+=O(9)/DiMe(11,5)); PC(18:2(10E,12Z)+=O(9)/DiMe(13,5)); PC(18:2(10E,12Z)+=O(9)/DiMe(9,3)); PC(18:2(10E,12Z)+=O(9)/DiMe(9,5)); PC(18:2(10E,12Z)+=O(9)/P-16:0); PC(18:2(10E,12Z)+=O(9)/P-18:0); PC(18:2(10E,12Z)+=O(9)/P-18:1(11Z)); PC(18:2(10E,12Z)+=O(9)/P-18:1(9Z)); PC(18:2(9Z,11E)+=O(13)/14:0); PC(18:2(9Z,11E)+=O(13)/14:1(9Z)); PC(18:2(9Z,11E)+=O(13)/15:0); PC(18:2(9Z,11E)+=O(13)/16:0); PC(18:2(9Z,11E)+=O(13)/16:1(9Z)); PC(18:2(9Z,11E)+=O(13)/17:0); PC(18:2(9Z,11E)+=O(13)/18:0); PC(18:2(9Z,11E)+=O(13)/18:1(11Z)); PC(18:2(9Z,11E)+=O(13)/18:1(9Z)); PC(18:2(9Z,11E)+=O(13)/18:2(9Z,12Z)); PC(18:2(9Z,11E)+=O(13)/18:3(6Z,9Z,12Z)); PC(18:2(9Z,11E)+=O(13)/18:3(9Z,12Z,15Z)); PC(18:2(9Z,11E)+=O(13)/18:4(6Z,9Z,12Z,15Z)); PC(18:2(9Z,11E)+=O(13)/20:0); PC(18:2(9Z,11E)+=O(13)/20:1(11Z)); PC(18:2(9Z,11E)+=O(13)/20:2(11Z,14Z)); PC(18:2(9Z,11E)+=O(13)/20:3(5Z,8Z,11Z)); PC(18:2(9Z,11E)+=O(13)/20:3(8Z,11Z,14Z)); PC(18:2(9Z,11E)+=O(13)/20:4(5Z,8Z,11Z,14Z)); PC(18:2(9Z,11E)+=O(13)/20:4(8Z,11Z,14Z,17Z)); PC(18:2(9Z,11E)+=O(13)/20:5(5Z,8Z,11Z,14Z,17Z)); PC(18:2(9Z,11E)+=O(13)/22:0); PC(18:2(9Z,11E)+=O(13)/22:1(13Z)); PC(18:2(9Z,11E)+=O(13)/22:2(13Z,16Z)); PC(18:2(9Z,11E)+=O(13)/22:3(10Z,13Z,16Z)); PC(18:2(9Z,11E)+=O(13)/22:4(7Z,10Z,13Z,16Z)); PC(18:2(9Z,11E)+=O(13)/22:5(4Z,7Z,10Z,13Z,16Z)); PC(18:2(9Z,11E)+=O(13)/22:5(7Z,10Z,13Z,16Z,19Z)); PC(18:2(9Z,11E)+=O(13)/22:6(4Z,7Z,10Z,13Z,16Z,19Z)); PC(18:2(9Z,11E)+=O(13)/24:0); PC(18:2(9Z,11E)+=O(13)/24:1(15Z)); PC(18:2(9Z,11E)+=O(13)/2:0); PC(18:2(9Z,11E)+=O(13)/DiMe(11,3)); PC(18:2(9Z,11E)+=O(13)/DiMe(11,5)); PC(18:2(9Z,11E)+=O(13)/DiMe(13,5)); PC(18:2(9Z,11E)+=O(13)/DiMe(9,3)); PC(18:2(9Z,11E)+=O(13)/DiMe(9,5)); PC(18:2(9Z,11E)+=O(13)/P-16:0); PC(18:2(9Z,11E)+=O(13)/P-18:0); PC(18:2(9Z,11E)+=O(13)/P-18:1(11Z)); PC(18:2(9Z,11E)+=O(13)/P-18:1(9Z)); PC(18:2(9Z,12Z)/17:0); PC(18:2(9Z,12Z)/18:1(12Z)-2OH(9,10)); PC(18:2(9Z,12Z)/18:1(12Z)-O(9S,10R)); PC(18:2(9Z,12Z)/18:1(9Z)-O(12,13)); PC(18:2(9Z,12Z)/18:2(10E,12Z)+=O(9)); PC(18:2(9Z,12Z)/18:2(9Z,11E)+=O(13)); PC(18:2(9Z,12Z)/18:3(10,12,15)-OH(9)); PC(18:2(9Z,12Z)/18:3(9,11,15)-OH(13)); PC(18:2(9Z,12Z)/19:0); PC(18:2(9Z,12Z)/20:3(5Z,11Z,14Z)-O(8,9)); PC(18:2(9Z,12Z)/20:3(5Z,8Z,11Z)-O(14R,15S)); PC(18:2(9Z,12Z)/20:3(5Z,8Z,14Z)-O(11S,12R)); PC(18:2(9Z,12Z)/20:3(6,8,11)-OH(5)); PC(18:2(9Z,12Z)/20:3(8Z,11Z,14Z)-2OH(5,6)); PC(18:2(9Z,12Z)/20:3(8Z,11Z,14Z)-O(5,6)); PC(18:2(9Z,12Z)/20:4(5E,8Z,12Z,14Z)-OH(11R)); PC(18:2(9Z,12Z)/20:4(5Z,7E,11Z,14Z)-OH(9)); PC(18:2(9Z,12Z)/20:4(5Z,8Z,10E,14Z)-OH(12S)); PC(18:2(9Z,12Z)/20:4(5Z,8Z,11Z,13E)+=O(15)); PC(18:2(9Z,12Z)/20:4(5Z,8Z,11Z,13E)-OH(15S)); PC(18:2(9Z,12Z)/20:4(5Z,8Z,11Z,14Z)-OH(16R)); PC(18:2(9Z,12Z)/20:4(5Z,8Z,11Z,14Z)-OH(17)); PC(18:2(9Z,12Z)/20:4(5Z,8Z,11Z,14Z)-OH(18R)); PC(18:2(9Z,12Z)/20:4(5Z,8Z,11Z,14Z)-OH(19S)); PC(18:2(9Z,12Z)/20:4(5Z,8Z,11Z,14Z)-OH(20)); PC(18:2(9Z,12Z)/20:4(6E,8Z,11Z,13E)-2OH(5S,15S)); PC(18:2(9Z,12Z)/20:4(6E,8Z,11Z,14Z)+=O(5)); PC(18:2(9Z,12Z)/20:4(6E,8Z,11Z,14Z)-OH(5S)); PC(18:2(9Z,12Z)/20:4(6Z,8E,10E,14Z)-2OH(5S,12R)); PC(18:2(9Z,12Z)/20:4(7E,9E,11Z,13E)-3OH(5S,6R,15S)); PC(18:2(9Z,12Z)/20:4(8Z,11Z,14Z,17Z)-2OH(5S,6R)); PC(18:2(9Z,12Z)/20:5(5Z,8Z,10E,14Z,17Z)-OH(12)); PC(18:2(9Z,12Z)/20:5(5Z,8Z,11Z,14Z,16E)-OH(18)); PC(18:2(9Z,12Z)/20:5(5Z,8Z,11Z,14Z,16E)-OH(18R)); PC(18:2(9Z,12Z)/20:5(6E,8Z,11Z,14Z,17Z)-OH(5)); PC(18:2(9Z,12Z)/20:5(7Z,9Z,11E,13E,17Z)-3OH(5,6,15)); PC(18:2(9Z,12Z)/22:5(4Z,7Z,10Z,13Z,19Z)-O(16,17)); PC(18:2(9Z,12Z)/22:6(4Z,7Z,10Z,12E,16Z,19Z)-OH(14)); PC(18:2(9Z,12Z)/22:6(4Z,7Z,10Z,13E,15E,19Z)-OH(17)); PC(18:2(9Z,12Z)/22:6(4Z,7Z,11E,13Z,15E,19Z)-2OH(10S,17)); PC(18:2(9Z,12Z)/22:6(4Z,8Z,10Z,13Z,16Z,19Z)-OH(7)); PC(18:2(9Z,12Z)/22:6(5Z,7Z,10Z,13Z,16Z,19Z)-OH(4)); PC(18:2(9Z,12Z)/22:6(5Z,8E,10Z,13Z,15E,19Z)-2OH(7S, 17S)); PC(18:2(9Z,12Z)/5-iso PGF2VI); PC(18:2(9Z,12Z)/6 keto-PGF1alpha); PC(18:2(9Z,12Z)/LTE4); PC(18:2(9Z,12Z)/PGD1); PC(18:2(9Z,12Z)/PGD2); PC(18:2(9Z,12Z)/PGE1); PC(18:2(9Z,12Z)/PGE2); PC(18:2(9Z,12Z)/PGF1alpha); PC(18:2(9Z,12Z)/PGJ2); PC(18:2(9Z,12Z)/TXB2); PC(18:3(10,12,15)-OH(9)/14:0); PC(18:3(10,12,15)-OH(9)/14:1(9Z)); PC(18:3(10,12,15)-OH(9)/15:0); PC(18:3(10,12,15)-OH(9)/16:0); PC(18:3(10,12,15)-OH(9)/16:1(9Z)); PC(18:3(10,12,15)-OH(9)/17:0); PC(18:3(10,12,15)-OH(9)/18:0); PC(18:3(10,12,15)-OH(9)/18:1(11Z)); PC(18:3(10,12,15)-OH(9)/18:1(9Z)); PC(18:3(10,12,15)-OH(9)/18:2(9Z,12Z)); PC(18:3(10,12,15)-OH(9)/18:3(6Z,9Z,12Z)); PC(18:3(10,12,15)-OH(9)/18:3(9Z,12Z,15Z)); PC(18:3(10,12,15)-OH(9)/18:4(6Z,9Z,12Z,15Z)); PC(18:3(10,12,15)-OH(9)/20:0); PC(18:3(10,12,15)-OH(9)/20:1(11Z)); PC(18:3(10,12,15)-OH(9)/20:2(11Z,14Z)); PC(18:3(10,12,15)-OH(9)/20:3(5Z,8Z,11Z)); PC(18:3(10,12,15)-OH(9)/20:3(8Z,11Z,14Z)); PC(18:3(10,12,15)-OH(9)/20:4(5Z,8Z,11Z,14Z)); PC(18:3(10,12,15)-OH(9)/20:4(8Z,11Z,14Z,17Z)); PC(18:3(10,12,15)-OH(9)/20:5(5Z,8Z,11Z,14Z,17Z)); PC(18:3(10,12,15)-OH(9)/22:0); PC(18:3(10,12,15)-OH(9)/22:1(13Z)); PC(18:3(10,12,15)-OH(9)/22:2(13Z,16Z)); PC(18:3(10,12,15)-OH(9)/22:3(10Z,13Z,16Z)); PC(18:3(10,12,15)-OH(9)/22:4(7Z,10Z,13Z,16Z)); PC(18:3(10,12,15)-OH(9)/22:5(4Z,7Z,10Z,13Z,16Z)); PC(18:3(10,12,15)-OH(9)/22:5(7Z,10Z,13Z,16Z,19Z)); PC(18:3(10,12,15)-OH(9)/22:6(4Z,7Z,10Z,13Z,16Z,19Z)); PC(18:3(10,12,15)-OH(9)/24:0); PC(18:3(10,12,15)-OH(9)/24:1(15Z)); PC(18:3(10,12,15)-OH(9)/2:0); PC(18:3(10,12,15)-OH(9)/DiMe(11,3)); PC(18:3(10,12,15)-OH(9)/DiMe(11,5)); PC(18:3(10,12,15)-OH(9)/DiMe(13,5)); PC(18:3(10,12,15)-OH(9)/DiMe(9,3)); PC(18:3(10,12,15)-OH(9)/DiMe(9,5)); PC(18:3(10,12,15)-OH(9)/P-16:0); PC(18:3(10,12,15)-OH(9)/P-18:0); PC(18:3(10,12,15)-OH(9)/P-18:1(11Z)); PC(18:3(10,12,15)-OH(9)/P-18:1(9Z)); PC(18:3(6Z,9Z,12Z)/18:1(12Z)-2OH(9,10)); PC(18:3(6Z,9Z,12Z)/18:1(12Z)-O(9S,10R)); PC(18:3(6Z,9Z,12Z)/18:1(9Z)-O(12,13)); PC(18:3(6Z,9Z,12Z)/18:2(10E,12Z)+=O(9)); PC(18:3(6Z,9Z,12Z)/18:2(9Z,11E)+=O(13)); PC(18:3(6Z,9Z,12Z)/18:3(10,12,15)-OH(9)); PC(18:3(6Z,9Z,12Z)/18:3(9,11,15)-OH(13)); PC(18:3(6Z,9Z,12Z)/20:3(5Z,11Z,14Z)-O(8,9)); PC(18:3(6Z,9Z,12Z)/20:3(5Z,8Z,11Z)-O(14R,15S)); PC(18:3(6Z,9Z,12Z)/20:3(5Z,8Z,14Z)-O(11S,12R)); PC(18:3(6Z,9Z,12Z)/20:3(6,8,11)-OH(5)); PC(18:3(6Z,9Z,12Z)/20:3(8Z,11Z,14Z)-2OH(5,6)); PC(18:3(6Z,9Z,12Z)/20:3(8Z,11Z,14Z)-O(5,6)); PC(18:3(6Z,9Z,12Z)/20:4(5E,8Z,12Z,14Z)-OH(11R)); PC(18:3(6Z,9Z,12Z)/20:4(5Z,7E,11Z,14Z)-OH(9)); PC(18:3(6Z,9Z,12Z)/20:4(5Z,8Z,10E,14Z)-OH(12S)); PC(18:3(6Z,9Z,12Z)/20:4(5Z,8Z,11Z,13E)+=O(15)); PC(18:3(6Z,9Z,12Z)/20:4(5Z,8Z,11Z,13E)-OH(15S)); PC(18:3(6Z,9Z,12Z)/20:4(5Z,8Z,11Z,14Z)-OH(16R)); PC(18:3(6Z,9Z,12Z)/20:4(5Z,8Z,11Z,14Z)-OH(17)); PC(18:3(6Z,9Z,12Z)/20:4(5Z,8Z,11Z,14Z)-OH(18R)); PC(18:3(6Z,9Z,12Z)/20:4(5Z,8Z,11Z,14Z)-OH(19S)); PC(18:3(6Z,9Z,12Z)/20:4(5Z,8Z,11Z,14Z)-OH(20)); PC(18:3(6Z,9Z,12Z)/20:4(6E,8Z,11Z,13E)-2OH(5S,15S)); PC(18:3(6Z,9Z,12Z)/20:4(6E,8Z,11Z,14Z)+=O(5)); PC(18:3(6Z,9Z,12Z)/20:4(6E,8Z,11Z,14Z)-OH(5S)); PC(18:3(6Z,9Z,12Z)/20:4(6Z,8E,10E,14Z)-2OH(5S,12R)); PC(18:3(6Z,9Z,12Z)/20:4(7E,9E,11Z,13E)-3OH(5S,6R,15S)); PC(18:3(6Z,9Z,12Z)/20:4(8Z,11Z,14Z,17Z)-2OH(5S,6R)); PC(18:3(6Z,9Z,12Z)/20:5(5Z,8Z,10E,14Z,17Z)-OH(12)); PC(18:3(6Z,9Z,12Z)/20:5(5Z,8Z,11Z,14Z,16E)-OH(18)); PC(18:3(6Z,9Z,12Z)/20:5(5Z,8Z,11Z,14Z,16E)-OH(18R)); PC(18:3(6Z,9Z,12Z)/20:5(6E,8Z,11Z,14Z,17Z)-OH(5)); PC(18:3(6Z,9Z,12Z)/20:5(7Z,9Z,11E,13E,17Z)-3OH(5,6,15)); PC(18:3(6Z,9Z,12Z)/22:5(4Z,7Z,10Z,13Z,19Z)-O(16,17)); PC(18:3(6Z,9Z,12Z)/22:6(4Z,7Z,10Z,12E,16Z,19Z)-OH(14)); PC(18:3(6Z,9Z,12Z)/22:6(4Z,7Z,10Z,13E,15E,19Z)-OH(17)); PC(18:3(6Z,9Z,12Z)/22:6(4Z,7Z,11E,13Z,15E,19Z)-2OH(10S,17)); PC(18:3(6Z,9Z,12Z)/22:6(4Z,8Z,10Z,13Z,16Z,19Z)-OH(7)); PC(18:3(6Z,9Z,12Z)/22:6(5Z,7Z,10Z,13Z,16Z,19Z)-OH(4)); PC(18:3(6Z,9Z,12Z)/22:6(5Z,8E,10Z,13Z,15E,19Z)-2OH(7S, 17S)); PC(18:3(6Z,9Z,12Z)/5-iso PGF2VI); PC(18:3(6Z,9Z,12Z)/6 keto-PGF1alpha); PC(18:3(6Z,9Z,12Z)/LTE4); PC(18:3(6Z,9Z,12Z)/PGD1); PC(18:3(6Z,9Z,12Z)/PGD2); PC(18:3(6Z,9Z,12Z)/PGE1); PC(18:3(6Z,9Z,12Z)/PGE2); PC(18:3(6Z,9Z,12Z)/PGF1alpha); PC(18:3(6Z,9Z,12Z)/PGF2alpha); PC(18:3(6Z,9Z,12Z)/PGJ2); PC(18:3(6Z,9Z,12Z)/TXB2); PC(18:3(9,11,15)-OH(13)/14:0); PC(18:3(9,11,15)-OH(13)/14:1(9Z)); PC(18:3(9,11,15)-OH(13)/15:0); PC(18:3(9,11,15)-OH(13)/16:0); PC(18:3(9,11,15)-OH(13)/16:1(9Z)); PC(18:3(9,11,15)-OH(13)/17:0); PC(18:3(9,11,15)-OH(13)/18:0); PC(18:3(9,11,15)-OH(13)/18:1(11Z)); PC(18:3(9,11,15)-OH(13)/18:1(9Z)); PC(18:3(9,11,15)-OH(13)/18:2(9Z,12Z)); PC(18:3(9,11,15)-OH(13)/18:3(6Z,9Z,12Z)); PC(18:3(9,11,15)-OH(13)/18:3(9Z,12Z,15Z)); PC(18:3(9,11,15)-OH(13)/18:4(6Z,9Z,12Z,15Z)); PC(18:3(9,11,15)-OH(13)/20:0); PC(18:3(9,11,15)-OH(13)/20:1(11Z)); PC(18:3(9,11,15)-OH(13)/20:2(11Z,14Z)); PC(18:3(9,11,15)-OH(13)/20:3(5Z,8Z,11Z)); PC(18:3(9,11,15)-OH(13)/20:3(8Z,11Z,14Z)); PC(18:3(9,11,15)-OH(13)/20:4(5Z,8Z,11Z,14Z)); PC(18:3(9,11,15)-OH(13)/20:4(8Z,11Z,14Z,17Z)); PC(18:3(9,11,15)-OH(13)/20:5(5Z,8Z,11Z,14Z,17Z)); PC(18:3(9,11,15)-OH(13)/22:0); PC(18:3(9,11,15)-OH(13)/22:1(13Z)); PC(18:3(9,11,15)-OH(13)/22:2(13Z,16Z)); PC(18:3(9,11,15)-OH(13)/22:3(10Z,13Z,16Z)); PC(18:3(9,11,15)-OH(13)/22:4(7Z,10Z,13Z,16Z)); PC(18:3(9,11,15)-OH(13)/22:5(4Z,7Z,10Z,13Z,16Z)); PC(18:3(9,11,15)-OH(13)/22:5(7Z,10Z,13Z,16Z,19Z)); PC(18:3(9,11,15)-OH(13)/22:6(4Z,7Z,10Z,13Z,16Z,19Z)); PC(18:3(9,11,15)-OH(13)/24:0); PC(18:3(9,11,15)-OH(13)/24:1(15Z)); PC(18:3(9,11,15)-OH(13)/2:0); PC(18:3(9,11,15)-OH(13)/DiMe(11,3)); PC(18:3(9,11,15)-OH(13)/DiMe(11,5)); PC(18:3(9,11,15)-OH(13)/DiMe(13,5)); PC(18:3(9,11,15)-OH(13)/DiMe(9,3)); PC(18:3(9,11,15)-OH(13)/DiMe(9,5)); PC(18:3(9,11,15)-OH(13)/P-16:0); PC(18:3(9,11,15)-OH(13)/P-18:0); PC(18:3(9,11,15)-OH(13)/P-18:1(11Z)); PC(18:3(9,11,15)-OH(13)/P-18:1(9Z)); PC(18:3(9Z,12Z,15Z)/18:1(12Z)-2OH(9,10)); PC(18:3(9Z,12Z,15Z)/18:1(12Z)-O(9S,10R))